Selenoamino acid metabolism in an organism or community that the file does not name
Subsystem of SRR9205791.asm1 (Gibbons-Lab/2021_microbiome_course_data), a genome-scale metabolic model of an organism or community that the file does not name. It holds 6 reactions and 6 genes.
The model file names no subsystems; reactions are grouped by the subsystem or pathway that their identifiers have in BiGG, VMH, KEGG or MetaCyc, so a group may be only a fragment of its pathway.

reaction | equation | compartment | EC | gene rule | PMID
Se-Adenosylselenohomocysteine hydrolase | H2O + Se-Adenosylselenohomocysteine → Adenosine + Selenohomocysteine | cytosol | 3.3.1.1 | k141_3_38 | -
Se-Adenosylselenohomocysteine hydrolase | H2O + Se-Adenosylselenohomocysteine ⇌ Adenosine + Selenohomocysteine | cytosol | 3.3.1.1 | k141_3_38 | -
Selenate adenylyltransferase | ATP + H+ + Selenate → Adenylylselenate + Diphosphate | cytosol | 2.7.7.4 | k141_70_24 or (k141_70_22 and k141_70_23) | -
Adenylyl-selenate kinase | Adenylylselenate + ATP → 3'-Phosphoadenylylselenate + ADP + H+ | cytosol | 2.7.1.25 | k141_70_24 or (k141_70_22 and k141_70_23) | -
O3-Acetyl-L-serine acetate-lyase (adding hydrogen sulfide), cytosol | O-Acetyl-L-serine + Selenide → Acetate + Selenocysteine | cytosol | 2.5.1.47 | k141_21_7 | -
Selenocysteine lyase (nadph) | NADPH + Selenocysteine → L-Alanine + NADP+ + Selenide | cytosol | - | k141_95_5 | -

Genes: k141_21_7, k141_70_24, k141_70_22, k141_70_23, k141_3_38, k141_95_5